Thiamine metabolism in an organism or community that the file does not name
Subsystem of Nwino SBML fbc format (chaplenf/microBiome-v2.1), a genome-scale metabolic model of an organism or community that the file does not name. It holds 9 reactions and 7 genes.
The model file names no subsystems; reactions are grouped by the subsystem or pathway that their identifiers have in BiGG, VMH, KEGG or MetaCyc, so a group may be only a fragment of its pathway.

- Glycine -> 3 H+ + Iminoglycine in the cytosol. glycine oxidase (EC 1.4.3.19), no gene assigned.
- ATP + Thiamin -> AMP + TPP in the cytosol. ATP:thiamin pyrophosphotransferase (EC 2.7.6.2), encoded by GAP_FILLING.
- H2O + Thiamin <-> H+ + Toxopyrimidine + 4-Methyl-5--2-hydroxyethyl-thiazole in the cytosol. Thiamin hydrolase (EC 3.5.99.2), encoded by peg__SBML_DOT__960.
- ATP + Toxopyrimidine -> ADP + 4-Amino-5-phosphomethyl-2-methylpyrimidine in the cytosol. ATP:4-amino-5-hydroxymethyl-2-methylpyrimidine 5-phosphotransferase (EC 2.7.1.49), encoded by peg__SBML_DOT__1784.
- ATP + 4-Amino-5-phosphomethyl-2-methylpyrimidine -> ADP + 4-Amino-2-methyl-5-diphosphomethylpyrimidine in the cytosol. ATP:4-amino-2-methyl-5-phosphomethylpyrimidine phosphotransferase (EC 2.7.4.7), encoded by peg__SBML_DOT__1784.
- H+ + 4-Methyl-5--2-phosphoethyl-thiazole + 4-Amino-2-methyl-5-diphosphomethylpyrimidine -> PPi + Thiamine phosphate in the cytosol. 2-Methyl-4-amino-5-hydroxymethylpyrimidine-diphosphate:4-methyl-5- (EC 2.5.1.3), encoded by peg__SBML_DOT__2366 or peg__SBML_DOT__2818.
- ATP + Thiamine phosphate -> ADP + TPP in the cytosol. ATP:thiamin-phosphate phosphotransferase (EC 2.7.4.16), encoded by peg__SBML_DOT__1422.
- ATP + 4-Methyl-5--2-hydroxyethyl-thiazole -> ADP + 4-Methyl-5--2-phosphoethyl-thiazole in the cytosol. ATP:4-methyl-5-(2-hydroxyethyl)-thiazole 2-phosphotransferase (EC 2.7.1.50), no gene assigned. Closed in the default model.
- Pyruvate + H+ + Glyceraldehyde3-phosphate -> CO2 + 1-deoxy-D-xylulose5-phosphate in the cytosol. 1-Deoxy-D-xylulose-5-phosphate pyruvate-lyase (carboxylating) (EC 2.2.1.7), encoded by peg__SBML_DOT__311.